Purine catabolism in Helicobacter pylori Hp P 25d
Subsystem of AGORA2 Helicobacter pylori Hp P 25d, a genome-scale metabolic model of Helicobacter pylori Hp P 25d, version 2.01. It holds 10 reactions and 12 genes.
Reactions are grouped by the subsystem they have in other AGORA2 strains.

1. 5-Hydroxyisourate amidohydrolase (5HISAH)
   5-Hydroxyisourate + Water <=> 5-Hydroxy-2-oxo-4-ureido-2,5-dihydro-1H-imidazole-5-carboxylate + proton  (cytoplasm)
   Genes: AYS40_RS03530 or AYS40_RS04685 or WP_000406671.1 or WP_000924885.1

2. Purine nucleoside:orthophosphate ribosyltransferase (PNSDOPRT)
   Nebularine + hydrogenphosphate <=> Purine + alpha-D-Ribose 1-phosphate  (cytoplasm)
   Genes: WP_000922971.1 or WP_000725462.1 or WP_000187739.1

3. Purine-Nucleoside Phosphorylase (Guanosine) (PUNP3), EC 2.4.2.1, 2.4.2.15
   Guanosine + hydrogenphosphate <=> Guanine + alpha-D-Ribose 1-phosphate  (cytoplasm)
   Genes: AYS40_RS03170 or WP_000922971.1 or WP_000725462.1 or WP_000187739.1 or WP_000453287.1

4. Purine-Nucleoside Phosphorylase (Deoxyguanosine) (PUNP4), EC 2.4.2.1, 2.4.2.4
   Deoxyguanosine + hydrogenphosphate <=> 2-Deoxy-D-ribose 1-phosphate + Guanine  (cytoplasm)
   Genes: AYS40_RS03170 or WP_000187739.1 or WP_000725462.1 or WP_000922971.1

5. Purine-Nucleoside Phosphorylase (Deoxyadenosine) (PUNP2), EC 2.4.2.1
   2-deoxyadenosine + hydrogenphosphate <=> 2-Deoxy-D-ribose 1-phosphate + Adenine  (cytoplasm)
   Genes: AYS40_RS03170 or WP_000187739.1 or WP_000725462.1 or WP_000922971.1

6. Purine-Nucleoside Phosphorylase (Deoxyinosine) (PUNP6), EC 2.4.2.1, 2.4.2.4
   Deoxyinosine + hydrogenphosphate <=> 2-Deoxy-D-ribose 1-phosphate + Hypoxanthine  (cytoplasm)
   Genes: AYS40_RS03170 or WP_000922971.1 or WP_000725462.1 or WP_000187739.1

7. Purine-Nucleoside Phosphorylase (Inosine) (PUNP5), EC 2.4.2.1, 2.4.2.15
   Inosine + hydrogenphosphate <=> Hypoxanthine + alpha-D-Ribose 1-phosphate  (cytoplasm)
   Genes: AYS40_RS03170 or WP_000725462.1 or WP_000187739.1 or WP_000922971.1 or WP_000453287.1

8. 5-Ureido-4-imidazole carboxylate hydrolase (UICH)
   5-Ureido-4-imidazole carboxylate + Water + 2 proton <=> 4-Amino-5-imidazolecarboxylic acid + Carbon dioxide + Ammonium  (cytoplasm)
   Genes: AYS40_RS01300 or WP_000827199.1

9. Ureidoglycine aminohydrolase (URDGLYAH), EC 3.5.3.26
   Water + Ureidoglycine <=> Ammonium + (-)-Ureidoglycolate  (cytoplasm)
   Genes: AYS40_RS01300 or WP_000827199.1

10. Xanthine phosphoribosyltransferase, reversible (XPPTr), EC 2.4.2.22, 2.4.2.8
   Diphosphate + Xanthosine 5-phosphate <=> 5-Phospho-alpha-D-ribose 1-diphosphate + Xanthine  (cytoplasm)
   Genes: AYS40_RS05440

Genes: AYS40_RS03530, AYS40_RS04685, WP_000406671.1, WP_000924885.1, WP_000922971.1, WP_000725462.1, WP_000187739.1, AYS40_RS03170, WP_000453287.1, AYS40_RS01300, WP_000827199.1, AYS40_RS05440